filtered-Reactions.tbl (DriesClose/Validation-PaRMMoSaHN): (8E,10E)-dodeca-8,10-dienol biosynthesis
Organism: an organism or community that the file does not name
19 reactions and 3 genes.

reaction | equation | compartment | EC | gene rule | PMID
rxn00598_c0: Succinyl-CoA:acetyl-CoA C-acyltransferase | CoA + 3-Oxoadipyl-CoA → Acetyl-CoA + Succinyl-CoA | cytosol | 2.3.1.9, 2.3.1.16 | NOEMGP_10645 or NOEMGP_14215 or NOEMGP_15040 | -
rxn00676_c0: acetyl-CoA:propanoyl-CoA 2-C-acetyltransferase | Acetyl-CoA + Propionyl-CoA ⇌ CoA + 2-Methylacetoacetyl-CoA | cytosol | 2.3.1.9, 2.3.1.16 | NOEMGP_10645 or NOEMGP_14215 or NOEMGP_15040 | -
rxn00874_c0: butanoyl-CoA:acetyl-CoA C-butanoyltransferase | Acetyl-CoA + Butyryl-CoA ⇌ CoA + 3-Oxohexanoyl-CoA | cytosol | 2.3.1.9, 2.3.1.16 | NOEMGP_10645 or NOEMGP_14215 or NOEMGP_15040 | -
rxn02680_c0: Octanoyl-CoA:acetyl-CoA C-acyltransferase | Acetyl-CoA + Octanoyl-CoA ⇌ CoA + 3-Oxodecanoyl-CoA | cytosol | 2.3.1.9, 2.3.1.16 | NOEMGP_10645 or NOEMGP_14215 or NOEMGP_15040 | -
rxn02804_c0: myristoyl-CoA:acetylCoA C-myristoyltransferase | Acetyl-CoA + Myristoyl-CoA ⇌ CoA + 3-Oxopalmitoyl-CoA | cytosol | 2.3.1.9, 2.3.1.16 | NOEMGP_10645 or NOEMGP_14215 or NOEMGP_15040 | -
rxn03243_c0: Decanoyl-CoA:acetyl-CoA C-acyltransferase | Acetyl-CoA + Decanoyl-CoA ⇌ CoA + 3-Oxododecanoyl-CoA | cytosol | 2.3.1.9, 2.3.1.16 | NOEMGP_10645 or NOEMGP_14215 or NOEMGP_15040 | -
rxn03248_c0: Hexanoyl-CoA:acetyl-CoA C-acyltransferase | Acetyl-CoA + Hexanoyl-CoA ⇌ CoA + 3-Oxooctanoyl-CoA | cytosol | 2.3.1.9, 2.3.1.16 | NOEMGP_10645 or NOEMGP_14215 or NOEMGP_15040 | -
rxn03796_c0: rxn03796 | CoA + Benzoyl acetyl-CoA ⇌ H+ + Acetyl-CoA + Benzoyl-CoA | cytosol | 2.3.1.9, 2.3.1.16 | NOEMGP_10645 or NOEMGP_14215 or NOEMGP_15040 | -
rxn05831_c0: Acyl-CoA:acetyl-CoA C-acyltransferase | Acetyl-CoA + Acyl-CoA ⇌ CoA + 3-Oxoacyl-CoA | cytosol | 2.3.1.9, 2.3.1.16 | NOEMGP_10645 or NOEMGP_14215 or NOEMGP_15040 | -
rxn06510_c0: Lauroyl-CoA:acetyl-CoA C-acyltransferase | Acetyl-CoA + Lauroyl-CoA ⇌ CoA + 3-Oxotetradecanoyl-CoA | cytosol | 2.3.1.9, 2.3.1.16 | NOEMGP_10645 or NOEMGP_14215 or NOEMGP_15040 | -
rxn07681_c0: rxn07681 | Acetyl-CoA + OPC6-CoA ⇌ CoA + 3-Oxo-OPC8-CoA | cytosol | 2.3.1.9, 2.3.1.16 | NOEMGP_10645 or NOEMGP_14215 or NOEMGP_15040 | -
rxn07685_c0: rxn07685 | Acetyl-CoA + OPC4-CoA ⇌ CoA + 3-Oxo-OPC6-CoA | cytosol | 2.3.1.9, 2.3.1.16 | NOEMGP_10645 or NOEMGP_14215 or NOEMGP_15040 | -
rxn07689_c0: rxn07689 | Acetyl-CoA + (+)-7-Isojasmonic acid CoA ⇌ CoA + 3-Oxo-OPC4-CoA | cytosol | 2.3.1.9, 2.3.1.16 | NOEMGP_10645 or NOEMGP_14215 or NOEMGP_15040 | -
rxn07727_c0: rxn07727 | Acetyl-CoA + (4Z,7Z,10Z,13Z,16Z,19Z)-Docosahexaenoyl-CoA ⇌ CoA + (6Z,9Z,12Z,15Z,18Z,21Z)-3-Oxotetracosahexa-6,9,12,15,18,21-enoyl-CoA | cytosol | 2.3.1.9, 2.3.1.16 | NOEMGP_10645 or NOEMGP_14215 or NOEMGP_15040 | -
rxn07743_c0: rxn07743 | Acetyl-CoA + (4Z,7Z,10Z,13Z,16Z)-Docosapentaenoyl-CoA ⇌ CoA + (6Z,9Z,12Z,15Z,18Z)-3-Oxotetracosapenta-6,9,12,15,18-enoyl-CoA | cytosol | 2.3.1.9, 2.3.1.16 | NOEMGP_10645 or NOEMGP_14215 or NOEMGP_15040 | -
rxn07880_c0: 7-methyl-3-oxo-6-octenoyl-CoA:acetyl-CoA C-acyltransferase | CoA + 7-Methyl-3-oxo-6-octenoyl-CoA ⇌ Acetyl-CoA + 5-Methylhex-4-enoyl-CoA | cytosol | 2.3.1.9, 2.3.1.16 | NOEMGP_10645 or NOEMGP_14215 or NOEMGP_15040 | -
rxn07884_c0: 3-methylcrotonyl-CoA:acetyl-CoA C-acyltransferase | CoA + 5-Methyl-3-oxo-4-hexenoyl-CoA ⇌ H+ + Acetyl-CoA + Dimethylacryloyl-CoA | cytosol | 2.3.1.9, 2.3.1.16 | NOEMGP_10645 or NOEMGP_14215 or NOEMGP_15040 | -
rxn03288_c0: acetyl-CoA C-acyltransferase, putative / 3-ketoacyl-CoA thiolase, putative | CoA + 3alpha,7alpha-Dihydroxy-5beta-24-oxocholestanoyl-CoA → Propionyl-CoA + Chenodeoxyglycocholoyl-CoA | cytosol | 2.3.1.9, 2.3.1.16 | NOEMGP_10645 or NOEMGP_14215 or NOEMGP_15040 | -
rxn08767_c0: 3-ketoacyl-CoA thiolase | CoA + 3-Oxostearoyl-CoA → H+ + Acetyl-CoA + Palmitoyl-CoA | cytosol | 2.3.1.9, 2.3.1.16 | NOEMGP_10645 or NOEMGP_14215 or NOEMGP_15040 | -

Genes: NOEMGP_10645, NOEMGP_14215, NOEMGP_15040